One subsystem of AGORA2 Bacteroidetes oral taxon 274 str F0058, a genome-scale metabolic model of Bacteroidetes oral taxon 274 str F0058, version 2.01: 6 reactions and 6 genes.

reaction | equation | compartment | EC | gene rule | PMID
3-deoxy-D-arabino-heptulosonate 7-phosphate synthetase | D-Erythrose 4-phosphate + H2O + Phosphoenolpyruvate -> 2-Dehydro-3-deoxy-D-arabino-heptonate 7-phosphate + phosphate | cytosol | 4.1.2.15 | unknown gene and HMPREF0156_RS08000 and unknown gene | -
3-dehydroquinate synthase | 2-Dehydro-3-deoxy-D-arabino-heptonate 7-phosphate -> 3-Dehydroquinate + phosphate | cytosol | 4.2.3.4 | HMPREF0156_RS02950 | -
3-dehydroquinate dehydratase, irreversible | 3-Dehydroquinate -> 3-Dehydroshikimate + H2O | cytosol | 4.2.1.10 | HMPREF0156_RS09550 | -
shikimate dehydrogenase | 3-Dehydroshikimate + H+ + NADPH <-> NADP+ + Shikimate | cytosol | 1.1.1.25 | HMPREF0156_RS07475 | -
3-phosphoshikimate 1-carboxyvinyltransferase | Phosphoenolpyruvate + Shikimate 5-phosphate <-> 5-O-(1-Carboxyvinyl)-3-phosphoshikimate + phosphate | cytosol | 2.5.1.19 | HMPREF0156_RS00605 | -
chorismate synthase | 5-O-(1-Carboxyvinyl)-3-phosphoshikimate -> chorismate + phosphate | cytosol | 4.2.3.5 | HMPREF0156_RS03035 | -

Genes: HMPREF0156_RS03035, HMPREF0156_RS08000, HMPREF0156_RS02950, HMPREF0156_RS09550, HMPREF0156_RS00605, HMPREF0156_RS07475

Subsystem: Phenylalanine metabolism